eciML1515-basic (HanhanXioyoge/ECOMAP): Nucleotide Salvage Pathway
Organism: Escherichia coli str. K-12 substr. MG1655
180 reactions and 99 genes.
The model file names no subsystems; reactions are grouped by the subsystem or pathway that their identifiers have in BiGG, VMH, KEGG or MetaCyc, so a group may be only a fragment of its pathway.

1. 2',3'-cyclic-nucleotide phosphodiesterase (UMP) (periplasm) (23PDE2pp), EC 3.1.4.16
   2',3'-Cyclic [periplasm] + H2O [periplasm] + 0.273272 prot_pool [cytosol] → 3 UMP [periplasm] + H+ [periplasm]
   Genes: cpdB [b4213]

2. 3'-nucleotidase (UMP) (periplasm) (3NTD2pp), EC 3.1.3.6
   3 UMP [periplasm] + H2O [periplasm] + 1.24846 prot_pool [cytosol] → Phosphate [periplasm] + Uridine [periplasm]
   Genes: cpdB [b4213] or phoA [b0383]

3. 2',3'-cyclic-nucleotide phosphodiesterase (CMP) (periplasm) (23PDE4pp), EC 3.1.4.16
   2',3'-Cyclic [periplasm] + H2O [periplasm] + 0.273272 prot_pool [cytosol] → 3 CMP [periplasm] + H+ [periplasm]
   Genes: cpdB [b4213]

4. 3'-nucleotidase (CMP) (periplasm) (3NTD4pp), EC 3.1.3.6
   3 CMP [periplasm] + H2O [periplasm] + 1.24846 prot_pool [cytosol] → Cytidine [periplasm] + Phosphate [periplasm]
   Genes: cpdB [b4213] or phoA [b0383] or phoA [b0383]

5. 2',3'-cyclic-nucleotide phosphodiesterase (AMP) (periplasm) (23PDE7pp), EC 3.1.4.16
   2',3'-Cyclic [periplasm] + H2O [periplasm] + 0.273272 prot_pool [cytosol] → 3 AMP [periplasm] + H+ [periplasm]
   Genes: cpdB [b4213]

6. 3'-nucleotidase (AMP) (periplasm) (3NTD7pp), EC 3.1.3.6
   3 AMP [periplasm] + H2O [periplasm] + 1.24846 prot_pool [cytosol] → Adenosine [periplasm] + Phosphate [periplasm]
   Genes: cpdB [b4213] or phoA [b0383]

7. 2',3'-cyclic-nucleotide phosphodiesterase (GMP) (periplasm) (23PDE9pp), EC 3.1.4.16
   2',3'-Cyclic [periplasm] + H2O [periplasm] + 0.273272 prot_pool [cytosol] → Guanosine 3 phosphate [periplasm] + H+ [periplasm]
   Genes: cpdB [b4213]

8. 3'-nucleotidase (GMP) (periplasm) (3NTD9pp), EC 3.1.3.6
   Guanosine 3 phosphate [periplasm] + H2O [periplasm] + 1.24846 prot_pool [cytosol] → Guanosine [periplasm] + Phosphate [periplasm]
   Genes: cpdB [b4213] or phoA [b0383]

9. Adenylate kinase (ADK1), EC 2.7.4.3
   AMP + ATP + 0.00744931 prot_pool → 2 ADP  (cytosol)
   Genes: adk [b0474]

10. Adenylate kinase (reversible) (ADK1_REV), EC 2.7.4.3
   2 ADP + 0.0167348 prot_pool → AMP + ATP  (cytosol)
   Genes: adk [b0474]

11. Adentylate kinase (GTP) (ADK3), EC 2.7.4.10, 2.7.4.4
   AMP + GTP + 0.0131033 prot_pool → ADP + GDP  (cytosol)
   Genes: adk [b0474]

12. Adentylate kinase (GTP) (reversible) (ADK3_REV), EC 2.7.4.10, 2.7.4.4
   ADP + GDP + 0.0131033 prot_pool → AMP + GTP  (cytosol)
   Genes: adk [b0474]

13. Adenylate cyclase (ADNCYC), EC 4.6.1.1
   ATP + 16.2319 prot_pool → CAMP + Diphosphate  (cytosol)
   Genes: cyaA [b3806]

14. 3',5'-cyclic-nucleotide phosphodiesterase (PDE1), EC 3.1.4.53, 3.1.4.17
   CAMP + H2O + 0.0151568 prot_pool → AMP + H+  (cytosol)
   Genes: dosP [b1489] or cpdA [b3032]

15. ADPribose diphosphatase (ADPRDP), EC 3.6.1.13
   ADPribose + H2O + 0.0502208 prot_pool → AMP + 2 H+ + Alpha-D-Ribose 5-phosphate  (cytosol)
   Genes: nudE [b3397] or nudF [b3034]

16. AMP nucleosidase (AMPN), EC 3.2.2.4
   AMP + H2O + 0.241913 prot_pool → Adenine + Alpha-D-Ribose 5-phosphate  (cytosol)
   Genes: amn [b1982]

17. Adenine deaminase (ADD), EC 3.5.4.2
   Adenine + H2O + H+ + 0.0885264 prot_pool → Hypoxanthine + Ammonium  (cytosol)
   Genes: adeD [b3665]

18. Hypoxanthine dehydrogenase (HXAND), EC 1.17.1.4
   H2O + Hypoxanthine + NAD+ + 1.20185 prot_pool → H+ + NADH + Xanthine  (cytosol)
   Genes: xdhA [b2866] and xdhB [b2867] and xdhC [b2868]

19. Purine-nucleoside phosphorylase (Xanthosine) (reversible) (PUNP7_REV), EC 2.4.2.1, 2.4.2.-
   Alpha-D-Ribose 1-phosphate + Xanthine + 0.0690625 prot_pool → Phosphate + Xanthosine  (cytosol)
   Genes: xapA [b2407]

20. Purine-nucleoside phosphorylase (Xanthosine) (PUNP7), EC 2.4.2.1, 2.4.2.-
   Phosphate + Xanthosine + 0.0790038 prot_pool → Alpha-D-Ribose 1-phosphate + Xanthine  (cytosol)
   Genes: xapA [b2407]

21. Purine-nucleoside phosphorylase (Adenosine) (reversible) (PUNP1_REV), EC 2.4.2.1
   Adenine + Alpha-D-Ribose 1-phosphate + 0.0600694 prot_pool → Adenosine + Phosphate  (cytosol)
   Genes: deoD [b4384]

22. Adenosine deaminase (ADA), EC 3.5.4.4
   Adenosine + H2O + H+ + 0.0561682 prot_pool → Inosine + Ammonium  (cytosol)
   Genes: add [b1623]

23. Inosine hydrolase (INSH), EC 3.2.2.8, 3.2.2.2, 3.2.2.1
   H2O + Inosine + 105.171 prot_pool → Hypoxanthine + D-Ribose  (cytosol)
   Genes: rihC [b0030]

24. Hypoxanthine phosphoribosyltransferase (Hypoxanthine) (HXPRT), EC 2.4.2.8
   Hypoxanthine + 5-Phospho-alpha-D-ribose 1-diphosphate + 0.0746992 prot_pool → IMP + Diphosphate  (cytosol)
   Genes: gpt [b0238] or hpt [b0125]

25. 5'-nucleotidase (IMP) (NTD11), EC 3.1.3.5, 3.1.3.99
   H2O + IMP + 0.00932005 prot_pool → Inosine + Phosphate  (cytosol)
   Genes: umpG [b2744] or yrfG [b3399]

26. Insosine kinase (INSK), EC 2.7.1.73
   ATP + Inosine + 2.56751 prot_pool → ADP + H+ + IMP  (cytosol)
   Genes: gsk [b0477]

27. Purine-nucleoside phosphorylase (Inosine) (PUNP5), EC 2.4.2.15, 2.4.2.1
   Inosine + Phosphate + 0.897388 prot_pool → Hypoxanthine + Alpha-D-Ribose 1-phosphate  (cytosol)
   Genes: xapA [b2407] or deoD [b4384]

28. Purine-nucleoside phosphorylase (Inosine) (reversible) (PUNP5_REV), EC 2.4.2.15, 2.4.2.1
   Hypoxanthine + Alpha-D-Ribose 1-phosphate + 0.0567585 prot_pool → Inosine + Phosphate  (cytosol)
   Genes: xapA [b2407] or deoD [b4384]

29. Purine-nucleoside phosphorylase (Deoxyinosine) (reversible) (PUNP6_REV), EC 2.4.2.1, 2.4.2.4
   2-Deoxy-D-ribose 1-phosphate + Hypoxanthine + 0.0567585 prot_pool → Deoxyinosine + Phosphate  (cytosol)
   Genes: deoD [b4384] or xapA [b2407]

30. Purine-nucleoside phosphorylase (Deoxyinosine) (PUNP6), EC 2.4.2.1, 2.4.2.4
   Deoxyinosine + Phosphate + 0.0687162 prot_pool → 2-Deoxy-D-ribose 1-phosphate + Hypoxanthine  (cytosol)
   Genes: deoD [b4384] or xapA [b2407]

31. Deoxyuridine phosphorylase (reversible) (DURIPP_REV), EC 2.4.2.3, 2.4.2.1, 2.4.2.4, 2.4.2.2
   2-Deoxy-D-ribose 1-phosphate + Uracil + 0.00116263 prot_pool → Deoxyuridine + Phosphate  (cytosol)
   Genes: deoA [b4382] or deoD [b4384]

32. Deoxyuridine kinase (ATP:Deoxyuridine) (DURIK1), EC 2.7.1.145, 2.7.1.21
   ATP + Deoxyuridine + 1.2294 prot_pool → ADP + DUMP + H+  (cytosol)
   Genes: tdk [b1238]

33. 5'-nucleotidase (dUMP) (NTD1), EC 3.1.3.5, 3.1.3.89
   DUMP + H2O + 0.00743248 prot_pool → Deoxyuridine + Phosphate  (cytosol)
   Genes: umpG [b2744] or yjjG [b4374] or yfbR [b2291] or yfdR [b2361]

34. Deoxyuridine phosphorylase (DURIPP), EC 2.4.2.3, 2.4.2.1, 2.4.2.4, 2.4.2.2
   Deoxyuridine + Phosphate + 0.0687162 prot_pool → 2-Deoxy-D-ribose 1-phosphate + Uracil  (cytosol)
   Genes: deoA [b4382] or deoD [b4384]

35. Purine-nucleoside phosphorylase (Deoxyadenosine) (reversible) (PUNP2_REV), EC 2.4.2.1
   2-Deoxy-D-ribose 1-phosphate + Adenine + 0.00116263 prot_pool → Deoxyadenosine + Phosphate  (cytosol)
   Genes: deoD [b4384]

36. Deoxyadenosine deaminase (DADA), EC 3.5.4.4
   Deoxyadenosine + H2O + H+ + 0.0561682 prot_pool → Deoxyinosine + Ammonium  (cytosol)
   Genes: add [b1623]

37. Purine-nucleoside phosphorylase (Deoxyadenosine) (PUNP2), EC 2.4.2.1
   Deoxyadenosine + Phosphate + 0.0687162 prot_pool → 2-Deoxy-D-ribose 1-phosphate + Adenine  (cytosol)
   Genes: deoD [b4384]

38. Purine-nucleoside phosphorylase (Deoxyguanosine) (reversible) (PUNP4_REV), EC 2.4.2.1, 2.4.2.4
   2-Deoxy-D-ribose 1-phosphate + Guanine + 0.0456224 prot_pool → Deoxyguanosine + Phosphate  (cytosol)
   Genes: xapA [b2407] or deoD [b4384]

39. Purine-nucleoside phosphorylase (Deoxyguanosine) (PUNP4), EC 2.4.2.1, 2.4.2.4
   Deoxyguanosine + Phosphate + 0.0687162 prot_pool → 2-Deoxy-D-ribose 1-phosphate + Guanine  (cytosol)
   Genes: xapA [b2407] or deoD [b4384]

40. Thymidine phosphorylase (reversible) (TMDPP_REV), EC 2.4.2.4, 2.4.2.2
   2-Deoxy-D-ribose 1-phosphate + Thymine + 0.00740851 prot_pool → Phosphate + Thymidine  (cytosol)
   Genes: deoA [b4382]

41. Thymidine kinase (ATP:thymidine) (TMDK1), EC 2.7.1.145, 2.7.1.21
   ATP + Thymidine + 0.0231058 prot_pool → ADP + DTMP + H+  (cytosol)
   Genes: tdk [b1238]

42. DTMP kinase (DTMPK), EC 2.7.4.13, 2.7.4.12, 2.7.4.9
   ATP + DTMP + 0.173396 prot_pool → ADP + DTDP  (cytosol)
   Genes: tmk [b1098]

43. DTMP kinase (reversible) (DTMPK_REV), EC 2.7.4.13, 2.7.4.12, 2.7.4.9
   ADP + DTDP + 0.173396 prot_pool → ATP + DTMP  (cytosol)
   Genes: tmk [b1098]

44. 5'-nucleotidase (dTMP) (NTD5), EC 3.1.3.35, 3.1.3.89, 3.1.3.5
   DTMP + H2O + 0.00743248 prot_pool → Phosphate + Thymidine  (cytosol)
   Genes: umpG [b2744] or yjjG [b4374] or yfbR [b2291] or yfdR [b2361]

45. Thymidine phosphorylase (TMDPP), EC 2.4.2.4, 2.4.2.2
   Phosphate + Thymidine + 0.0817334 prot_pool → 2-Deoxy-D-ribose 1-phosphate + Thymine  (cytosol)
   Genes: deoA [b4382]

46. Nucleoside-diphosphate kinase (ATP:dTDP) (NDPK4), EC 2.7.4.6
   ATP + DTDP + 0.00206009 prot_pool → ADP + DTTP  (cytosol)
   Genes: adk [b0474] or ndk [b2518]

47. Nucleoside-diphosphate kinase (ATP:dTDP) (reversible) (NDPK4_REV), EC 2.7.4.6
   ADP + DTTP + 0.00206009 prot_pool → ATP + DTDP  (cytosol)
   Genes: adk [b0474] or ndk [b2518]

48. RE2954 (PYK6)
   DTDP + H+ + Phosphoenolpyruvate + 0.00445251 prot_pool → DTTP + Pyruvate  (cytosol)
   Genes: pykA [b1854]

49. Nucleoside triphosphate pyrophosphorylase (dttp) (NTPP7), EC 3.6.1.19, 3.6.1.9
   DTTP + H2O + 0.105756 prot_pool → DTMP + H+ + Diphosphate  (cytosol)
   Genes: mazG [b2781] or nudI [b2251] or yhdE [b3248]

50. Guanine deaminase (GUAD), EC 3.5.4.3
   Guanine + H2O + H+ + 4.98452 prot_pool → Ammonium + Xanthine  (cytosol)
   Genes: guaD [b2883]

51. Xanthine dehydrogenase (XAND), EC 1.17.1.4
   H2O + NAD+ + Xanthine + 0.300463 prot_pool → H+ + NADH + Urate  (cytosol)
   Genes: xdhA [b2866] and xdhB [b2867] and xdhC [b2868]

52. Xanthine phosphoribosyltransferase (XPPT), EC 2.4.2.8, 2.4.2.22
   5-Phospho-alpha-D-ribose 1-diphosphate + Xanthine + 0.0314278 prot_pool → Diphosphate + Xanthosine 5'-phosphate  (cytosol)
   Genes: gpt [b0238]

53. 5'-nucleotidase (XMP) (NTD10), EC 3.1.3.5
   H2O + Xanthosine 5'-phosphate + 0.00987084 prot_pool → Phosphate + Xanthosine  (cytosol)
   Genes: umpG [b2744]

54. Xanthosine hydrolase (XTSNH), EC 3.2.2.1
   H2O + Xanthosine + 0.145883 prot_pool → D-Ribose + Xanthine  (cytosol)
   Genes: rihC [b0030]

55. Guanine phosphoribosyltransferase (GUAPRT), EC 2.4.2.8, 2.4.2.7, 2.4.2.22
   Guanine + 5-Phospho-alpha-D-ribose 1-diphosphate + 0.0420908 prot_pool → GMP + Diphosphate  (cytosol)
   Genes: hpt [b0125] or gpt [b0238]

56. Guanylate kinase (GMP:ATP) (GK1), EC 2.7.4.8
   ATP + GMP + 0.031357 prot_pool → ADP + GDP  (cytosol)
   Genes: gmk [b3648]

57. 5'-nucleotidase (GMP) (NTD9), EC 3.1.3.5
   GMP + H2O + 0.00743248 prot_pool → Guanosine + Phosphate  (cytosol)
   Genes: umpG [b2744] or yrfG [b3399] or yfdR [b2361] or umpH [b0675]

58. Guanosine kinase (GSNK), EC 2.7.1.73
   ATP + Guanosine + 2.56751 prot_pool → ADP + GMP + H+  (cytosol)
   Genes: gsk [b0477]

59. Purine-nucleoside phosphorylase (Guanosine) (PUNP3), EC 2.4.2.15, 2.4.2.1
   Guanosine + Phosphate + 0.0687162 prot_pool → Guanine + Alpha-D-Ribose 1-phosphate  (cytosol)
   Genes: xapA [b2407] or deoD [b4384]

60. Purine-nucleoside phosphorylase (Guanosine) (reversible) (PUNP3_REV), EC 2.4.2.15, 2.4.2.1
   Guanine + Alpha-D-Ribose 1-phosphate + 0.0456224 prot_pool → Guanosine + Phosphate  (cytosol)
   Genes: xapA [b2407] or deoD [b4384]

61. Pyrimidine-nucleoside phosphorylase (uracil) (reversible) (PYNP2r_REV), EC 2.4.2.3, 2.4.2.2
   Alpha-D-Ribose 1-phosphate + Uracil + 0.119749 prot_pool → Phosphate + Uridine  (cytosol)
   Genes: udp [b3831]

62. Pyrimidine-nucleoside phosphorylase (uracil) (PYNP2r), EC 2.4.2.3, 2.4.2.2
   Phosphate + Uridine + 0.0272353 prot_pool → Alpha-D-Ribose 1-phosphate + Uracil  (cytosol)
   Genes: udp [b3831]

63. Dihydrouracil dehydrogenase (NAD) (reversible) (DURADx_REV), EC 1.3.1.1
   H+ + NADH + Uracil + 77.6024 prot_pool → 5,6-dihydrouracil + NAD+  (cytosol)
   Genes: preA [b2147] and preT [b2146]

64. Dihydrouracil dehydrogenase (NAD) (DURADx), EC 1.3.1.1
   5,6-dihydrouracil + NAD+ + 76.4085 prot_pool → H+ + NADH + Uracil  (cytosol)
   Genes: preA [b2147] and preT [b2146]

65. Pyrimidine oxygenase (PYROX)
   H+ + NADH + O2 + Uracil + 1.01763 prot_pool → NAD+ + Ureidoacrylate peracid  (cytosol)
   Genes: rutF [b1007] and rutA [b1012]

66. Peroxyureidoacrylate hydrolase (URACPAH), EC 3.5.1.110
   H2O + Ureidoacrylate peracid + 0.547292 prot_pool → Carbamate + H+ + Peroxyaminoacrylate  (cytosol)
   Genes: rutB [b1011]

67. Carbamate deaminase (CBMD), EC 4.2.1.104, 3.5.1.110
   Carbamate + 2 H+ → CO2 + Ammonium  (cytosol)

68. Peroxyaminoacrylate reductase (POAACR)
   NADH + Peroxyaminoacrylate + 0.658228 prot_pool → 3-Aminoacrylate + H2O + NAD+  (cytosol)
   Genes: rutC [b1010]

69. 3-aminoacrylate hydrolase (3AMACHYD), EC 3.5.1.-
   3-Aminoacrylate + H2O + H+ + 0.292521 prot_pool → Malonate semialdehyde + Ammonium  (cytosol)
   Genes: rutD [b1009]

70. Malonic semialdehyde reductase (MSAR), EC 1.1.1.298, 1.1.1.-
   H+ + Malonate semialdehyde + NADPH + 0.0521014 prot_pool → 3-Hydroxypropanoate + NADP+  (cytosol)
   Genes: rutE [b1008] or ydfG [b1539]

71. Uracil phosphoribosyltransferase (UPPRT), EC 2.4.2.9
   5-Phospho-alpha-D-ribose 1-diphosphate + Uracil + 1.02609 prot_pool → Diphosphate + UMP  (cytosol)
   Genes: upp [b2498]

72. 5'-nucleotidase (UMP) (NTD2), EC 3.1.3.5
   H2O + UMP + 0.00987084 prot_pool → Phosphate + Uridine  (cytosol)
   Genes: umpG [b2744] or yjjG [b4374] or umpH [b0675]

73. Uridine kinase  ATPUridine (URIK1), EC 2.7.1.48, 2.7.1.213
   ATP + Uridine + 0.0304717 prot_pool → ADP + H+ + UMP  (cytosol)
   Genes: udk [b2066]

74. UMP kinase (UMPK), EC 2.7.4.4, 2.7.4.22, 2.7.4.14
   ATP + UMP + 0.0132316 prot_pool → ADP + UDP  (cytosol)
   Genes: cmk [b0910] or pyrH [b0171]

75. Uridine kinase (GTP:Uridine) (URIK2), EC 2.7.1.48
   GTP + Uridine + 0.0225491 prot_pool → GDP + H+ + UMP  (cytosol)
   Genes: udk [b2066]

76. Adenine phosphoribosyltransferase (ADPT), EC 2.4.2.8, 2.4.2.7
   Adenine + 5-Phospho-alpha-D-ribose 1-diphosphate + 0.591253 prot_pool → AMP + Diphosphate  (cytosol)
   Genes: apt [b0469]

77. Thymidylate synthase (TMDS), EC 2.1.1.45
   DUMP + 5,10-Methylenetetrahydrofolate + 0.814103 prot_pool → 7,8-Dihydrofolate + DTMP  (cytosol)
   Genes: thyA [b2827]

78. Adenosine kinase (ADNK1), EC 2.7.1.74, 2.7.1.20
   Adenosine + ATP + 0.256928 prot_pool → ADP + AMP + H+  (cytosol)
   Genes: adk [b0474]

79. Purine-nucleoside phosphorylase (Adenosine) (PUNP1), EC 2.4.2.1
   Adenosine + Phosphate + 2.18434 prot_pool → Adenine + Alpha-D-Ribose 1-phosphate  (cytosol)
   Genes: deoD [b4384]

80. Ap4A synthetase (AP4AS), EC 2.7.7
   2 ATP + H+ + 4.72443 prot_pool → P1,P4-Bis(5'-adenosyl) tetraphosphate + Diphosphate  (cytosol)
   Genes: lysU [b4129]

81. Ap4A hydrolase (AP4AH), EC 3.6.1.41
   P1,P4-Bis(5'-adenosyl) tetraphosphate + H2O + 0.0347744 prot_pool → 2 ADP + 2 H+  (cytosol)
   Genes: apaH [b0049]

82. Ap5A hydrolase (AP5AH), EC 3.6.1.61
   P1,P5-Bis(5'-adenosyl) pentaphosphate + H2O + 8.69361 prot_pool → ADP + ATP + 2 H+  (cytosol)
   Genes: apaH [b0049]

83. ATP amine hydrolysis (spontaneous) (ATPHs), EC 3.5.4.17, 3.5.4.18
   ATP + H2O + H+ → ITP + Ammonium  (cytosol)

84. Adentylate kinase (ITP) (ADK4)
   AMP + ITP + 0.00777831 prot_pool → ADP + IDP  (cytosol)
   Genes: adk [b0474]

85. Adentylate kinase (ITP) (reversible) (ADK4_REV)
   ADP + IDP + 0.00836739 prot_pool → AMP + ITP  (cytosol)
   Genes: adk [b0474]

86. Nucleoside-triphosphatase (ITP) (NTP10), EC 3.6.1.5
   H2O + ITP + 0.0160325 prot_pool → H+ + IDP + Phosphate  (cytosol)
   Genes: rsgA [b4161] or yjjX [b4394]

87. Nucleoside triphosphate pyrophosphorylase (itp) (NTPP9), EC 3.6.1.8, 3.6.1.-, 3.6.1.9
   H2O + ITP + 0.752176 prot_pool → H+ + IMP + Diphosphate  (cytosol)
   Genes: rdgB [b2954]

88. CMP nucleosidase (CMPN), EC 3.2.2.10
   CMP + H2O → Cytosine + Alpha-D-Ribose 5-phosphate  (cytosol)

89. Cytosine deaminase (CSND), EC 3.5.4.1
   Cytosine + H2O + H+ + 0.071458 prot_pool → Ammonium + Uracil  (cytosol)
   Genes: codA [b0337]

90. Cytidylate kinase (CMP) (CYTK1), EC 2.7.4.25, 2.7.4.14
   ATP + CMP + 0.0667368 prot_pool → ADP + CDP  (cytosol)
   Genes: cmk [b0910]

91. CDP phosphohydrolase (CDPPH), EC 3.6.1.6, 3.6.1.5
   CDP + H2O + 0.00325282 prot_pool → CMP + H+ + Phosphate  (cytosol)
   Genes: yibQ [b3614]

92. Cytidylate kinase (CMP) (reversible) (CYTK1_REV), EC 2.7.4.25, 2.7.4.14
   ADP + CDP + 0.0630632 prot_pool → ATP + CMP  (cytosol)
   Genes: cmk [b0910]

93. Nucleoside-diphosphate kinase (ATP:CDP) (NDPK3), EC 2.7.4.6
   ATP + CDP + 0.00206009 prot_pool → ADP + CTP  (cytosol)
   Genes: ndk [b2518] or adk [b0474]

94. Nucleoside-diphosphate kinase (ATP:CDP) (reversible) (NDPK3_REV), EC 2.7.4.6
   ADP + CTP + 0.0187567 prot_pool → ATP + CDP  (cytosol)
   Genes: ndk [b2518] or adk [b0474]

95. Pyruvate kinase(4) (PYK4), EC 2.7.1.40
   CDP + H+ + Phosphoenolpyruvate + 0.00445251 prot_pool → CTP + Pyruvate  (cytosol)
   Genes: pykA [b1854]

96. Nucleoside-triphosphatase (CTP) (NTP5), EC 3.6.1.5, 3.6.1.15
   CTP + H2O + 0.00476244 prot_pool → CDP + H+ + Phosphate  (cytosol)
   Genes: rsgA [b4161]

97. Ribonucleoside-diphosphate reductase (CDP) (RNDR3), EC 1.17.4.1
   CDP + Reduced thioredoxin + 3.03831 prot_pool → DCDP + H2O + Oxidized thioredoxin  (cytosol)
   Genes: (trxA [b3781] and (nrdA [b2234] and nrdB [b2235])) or (trxC [b2582] and (nrdA [b2234] and nrdB [b2235]))

98. Cytidylate kinase (dCMP) (reversible) (CYTK2_REV), EC 2.7.4.13, 2.7.4.14, 2.7.4.25
   ADP + DCDP + 0.0630632 prot_pool → ATP + DCMP  (cytosol)
   Genes: cmk [b0910]

99. Cytidylate kinase (dCMP) (CYTK2), EC 2.7.4.13, 2.7.4.14, 2.7.4.25
   ATP + DCMP + 0.0630632 prot_pool → ADP + DCDP  (cytosol)
   Genes: cmk [b0910]

100. Nucleoside-diphosphate kinase (ATP:dCDP) (NDPK7), EC 2.7.4.6
   ATP + DCDP + 0.00206009 prot_pool → ADP + DCTP  (cytosol)
   Genes: adk [b0474] or ndk [b2518]

101. DCTP deaminase (DCTPD), EC 3.5.4.13
   DCTP + H2O + H+ + 4.76008 prot_pool → DUTP + Ammonium  (cytosol)
   Genes: dcd [b2065]

102. DUTP diphosphatase (DUTPDP), EC 3.6.1.-, 3.6.1.23, 3.6.1.9
   DUTP + H2O + 0.0780017 prot_pool → DUMP + H+ + Diphosphate  (cytosol)
   Genes: dut [b3640] or nudI [b2251]

103. Nucleoside-diphosphate kinase (ATP:dUDP) (reversible) (NDPK6_REV), EC 2.7.4.6
   ADP + DUTP + 0.00206009 prot_pool → ATP + DUDP  (cytosol)
   Genes: adk [b0474] or ndk [b2518]

104. Nucleoside-diphosphate kinase (ATP:dUDP) (NDPK6), EC 2.7.4.6
   ATP + DUDP + 0.00206009 prot_pool → ADP + DUTP  (cytosol)
   Genes: adk [b0474] or ndk [b2518]

105. Nucleoside-diphosphate kinase (ATP:dCDP) (reversible) (NDPK7_REV), EC 2.7.4.6
   ADP + DCTP + 0.00206009 prot_pool → ATP + DCDP  (cytosol)
   Genes: adk [b0474] or ndk [b2518]

106. Nucleoside triphosphate pyrophosphorylase (dctp) (NTPP3), EC 3.6.1.9, 3.6.1.12, 3.6.1.65
   DCTP + H2O + 0.240109 prot_pool → DCMP + H+ + Diphosphate  (cytosol)
   Genes: nudI [b2251] or mazG [b2781] or nudG [b1759]

107. 5'-nucleotidase (dCMP) (NTD3), EC 3.1.3.5, 3.1.3.89
   DCMP + H2O + 0.00743248 prot_pool → Deoxycytidine + Phosphate  (cytosol)
   Genes: umpG [b2744] or yfbR [b2291] or yfdR [b2361]

108. Deoxycytidine deaminase (DCYTD), EC 3.5.4.5
   Deoxycytidine + H2O + H+ + 0.00202387 prot_pool → Deoxyuridine + Ammonium  (cytosol)
   Genes: cdd [b2143]

109. Ribonucleoside-diphosphate reductase (CDP) (glutaredoxin) (RNDR3b)
   CDP + Glutaredoxin (reduced) + 2.71445 prot_pool → DCDP + Glutaredoxin (oxidized) + H2O  (cytosol)
   Genes: (grxA [b0849] and (nrdE [b2675] and nrdF [b2676])) or ((nrdE [b2675] and nrdF [b2676]) and grxC [b3610]) or ((nrdE [b2675] and nrdF [b2676]) and grxB [b1064]) or ((nrdE [b2675] and nrdF [b2676]) and grxD [b1654])

110. Nucleoside triphosphate pyrophosphorylase (ctp) (NTPP4), EC 3.6.1.8, 3.6.1.9, 3.6.1.65
   CTP + H2O + 0.270106 prot_pool → CMP + H+ + Diphosphate  (cytosol)
   Genes: nudG [b1759] or mazG [b2781]

111. Ribonucleoside-triphosphate reductase (CTP) (flavodoxin) (RNTR3c2)
   CTP + 2 Flavodoxin reduced + 2 H+ + 0.0440862 prot_pool → DCTP + 2 Flavodoxin semi oxidized + H2O  (cytosol)
   Genes: (fpr [b3924] and fldA [b0684] and nrdD [b4238] and nrdG [b4237]) or (fpr [b3924] and fldB [b2895] and nrdD [b4238] and nrdG [b4237]) or (fldB [b2895] and nrdD [b4238]) or (fldA [b0684] and nrdD [b4238])

112. Diguanylate cyclase (DGUNC)
   2 GTP + 0.318591 prot_pool → Cyclic diguanosine monophosphate + 2 Diphosphate  (cytosol)
   Genes: dgcM [b1341] or dgcP [b1794] or dgcZ [b1535] or dgcT [b1025] or dosC [b1490]

113. Guanylate kinase (GMP:ATP) (reversible) (GK1_REV), EC 2.7.4.8
   ADP + GDP + 0.031357 prot_pool → ATP + GMP  (cytosol)
   Genes: gmk [b3648]

114. Gp4G hydrolase (GP4GH)
   P1,P4-Bis(5'-guanosyl) tetraphosphate + H2O + 0.0347744 prot_pool → 2 GDP + 2 H+  (cytosol)
   Genes: apaH [b0049]

115. GTP amine hydrolysis (spontaneous) (GTPHs)
   GTP + H2O + H+ → Ammonium + XTP  (cytosol)

116. Nucleoside-triphosphatase (XTP) (NTP12), EC 3.6.1
   H2O + XTP + 0.023283 prot_pool → H+ + Phosphate + XDP  (cytosol)
   Genes: yjjX [b4394]

117. Nucleoside triphosphate pyrophosphorylase (xtp) (NTPP11), EC 3.6.1.66, 3.6.1.-
   H2O + XTP + 0.00579204 prot_pool → H+ + Diphosphate + Xanthosine 5'-phosphate  (cytosol)
   Genes: rdgB [b2954]

118. Guanylate cyclase (GUACYC), EC 4.6.1.2, 4.6.1.1
   GTP → 3',5'-Cyclic + Diphosphate  (cytosol)

119. 3',5'-cyclic-nucleotide phosphodiesterase (PDE4), EC 3.1.4.35, 3.1.4.17
   3',5'-Cyclic + H2O + 0.00569823 prot_pool → GMP + H+  (cytosol)
   Genes: dosP [b1489]

120. Linear diguanylate phosphodiesterase (LDGUNPD)
   5-Phosphoguanylyl(3->5)guanosine + H2O + 3.09556 prot_pool → 2 GMP + H+  (cytosol)
   Genes: pdeR [b1285]

121. Nucleoside diphosphatase  GDP (NDP3), EC 3.6.1.6, 3.6.1.5, 3.6.1.42
   GDP + H2O + 0.00126436 prot_pool → GMP + H+ + Phosphate  (cytosol)
   Genes: nudJ [b1134] or yibQ [b3614]

122. Nucleoside diphosphatase  UDP (NDP7), EC 3.6.1.6, 3.6.1.5, 3.1.3.2, 3.6.1.9
   H2O + UDP + 0.0944257 prot_pool → H+ + Phosphate + UMP  (cytosol)
   Genes: yibQ [b3614]

123. Nucleoside-diphosphate kinase (ATP:GDP) (NDPK1), EC 2.7.4.6
   ATP + GDP + 0.00206009 prot_pool → ADP + GTP  (cytosol)
   Genes: adk [b0474] or ndk [b2518]

124. Nucleoside-diphosphate kinase (ATP:GDP) (reversible) (NDPK1_REV), EC 2.7.4.6
   ADP + GTP + 0.0869489 prot_pool → ATP + GDP  (cytosol)
   Genes: adk [b0474] or ndk [b2518]

125. Nucleoside-diphosphate kinase (ATP:UDP) (NDPK2), EC 2.7.4.6
   ATP + UDP + 0.00206009 prot_pool → ADP + UTP  (cytosol)
   Genes: adk [b0474] or ndk [b2518]

126. Nucleoside-diphosphate kinase (ATP:UDP) (reversible) (NDPK2_REV), EC 2.7.4.6
   ADP + UTP + 0.00206009 prot_pool → ATP + UDP  (cytosol)
   Genes: adk [b0474] or ndk [b2518]

127. Nucleoside triphosphate pyrophosphorylase (utp) (NTPP8), EC 3.6.1.8, 3.6.1.9
   H2O + UTP + 0.0629094 prot_pool → H+ + Diphosphate + UMP  (cytosol)
   Genes: mazG [b2781] or yhdE [b3248]

128. Ribonucleoside-triphosphate reductase (UTP) (flavodoxin) (RNTR4c2)
   2 Flavodoxin reduced + 2 H+ + UTP + 0.0440862 prot_pool → DUTP + 2 Flavodoxin semi oxidized + H2O  (cytosol)
   Genes: (fpr [b3924] and fldA [b0684] and nrdD [b4238] and nrdG [b4237]) or (fpr [b3924] and fldB [b2895] and nrdD [b4238] and nrdG [b4237]) or (fldA [b0684] and nrdD [b4238]) or (fldB [b2895] and nrdD [b4238])

129. 5'-nucleotidase (XMP) (NTD10pp), EC 3.1.3.5
   H2O [periplasm] + Xanthosine 5'-phosphate [periplasm] + 0.00957875 prot_pool [cytosol] → Phosphate [periplasm] + Xanthosine [periplasm]
   Genes: aphA [b4055] or ushA [b0480]

130. 5'-nucleotidase (IMP) (NTD11pp), EC 3.1.3.5, 3.1.3.99
   H2O [periplasm] + IMP [periplasm] + 0.00957875 prot_pool [cytosol] → Inosine [periplasm] + Phosphate [periplasm]
   Genes: ushA [b0480] or aphA [b4055]

131. 5'-nucleotidase (dIMP) (periplasm) (NTD12pp)
   DIMP [periplasm] + H2O [periplasm] + 0.0113241 prot_pool [cytosol] → Deoxyinosine [periplasm] + Phosphate [periplasm]
   Genes: ushA [b0480] or aphA [b4055]

132. 5'-nucleotidase (dUMP) (NTD1pp), EC 3.1.3.5, 3.1.3.89
   DUMP [periplasm] + H2O [periplasm] + 0.0223191 prot_pool [cytosol] → Deoxyuridine [periplasm] + Phosphate [periplasm]
   Genes: ushA [b0480] or aphA [b4055]

133. 5'-nucleotidase (UMP) (NTD2pp), EC 3.1.3.5
   H2O [periplasm] + UMP [periplasm] + 0.00957875 prot_pool [cytosol] → Phosphate [periplasm] + Uridine [periplasm]
   Genes: aphA [b4055] or ushA [b0480] or phoA [b0383]

134. 5'-nucleotidase (dCMP) (NTD3pp), EC 3.1.3.5, 3.1.3.89
   DCMP [periplasm] + H2O [periplasm] + 0.0223191 prot_pool [cytosol] → Deoxycytidine [periplasm] + Phosphate [periplasm]
   Genes: ushA [b0480] or aphA [b4055]

135. 5'-nucleotidase (CMP) (NTD4), EC 3.1.3.5, 3.1.3.91
   CMP + H2O + 0.00987084 prot_pool → Cytidine + Phosphate  (cytosol)
   Genes: umpG [b2744] or umpH [b0675]

136. Cytidine deaminase (CYTD), EC 3.5.4.5
   Cytidine + H2O + H+ + 1.82523 prot_pool → Ammonium + Uridine  (cytosol)
   Genes: cdd [b2143]

137. ATP:cytidine 5'-phosphotransferase (CYTDK1), EC 2.7.1.48, 2.7.1.213
   ATP + Cytidine + 0.0241597 prot_pool → ADP + CMP + H+  (cytosol)
   Genes: udk [b2066]

138. Cytidine kinase (GTP) (CYTDK2), EC 2.7.1.48, 2.7.1.213
   Cytidine + GTP + 0.0241597 prot_pool → CMP + GDP + H+  (cytosol)
   Genes: udk [b2066]

139. 5'-nucleotidase (CMP) (NTD4pp), EC 3.1.3.5, 3.1.3.91
   CMP [periplasm] + H2O [periplasm] + 0.0181414 prot_pool [cytosol] → Cytidine [periplasm] + Phosphate [periplasm]
   Genes: ushA [b0480] or aphA [b4055] or phoA [b0383]

140. 5'-nucleotidase (dTMP) (NTD5pp), EC 3.1.3.35, 3.1.3.89, 3.1.3.5
   DTMP [periplasm] + H2O [periplasm] + 0.00957875 prot_pool [cytosol] → Phosphate [periplasm] + Thymidine [periplasm]
   Genes: aphA [b4055] or ushA [b0480]

141. 5'-nucleotidase (dAMP) (NTD6pp), EC 3.1.3.5, 3.1.3.89
   DAMP [periplasm] + H2O [periplasm] + 0.0223191 prot_pool [cytosol] → Deoxyadenosine [periplasm] + Phosphate [periplasm]
   Genes: ushA [b0480] or aphA [b4055]

142. 5'-nucleotidase (AMP) (NTD7), EC 3.1.3.5
   AMP + H2O + 0.00743248 prot_pool → Adenosine + Phosphate  (cytosol)
   Genes: umpG [b2744] or yfdR [b2361] or yrfG [b3399] or umpH [b0675]

143. 5'-nucleotidase (AMP) (NTD7pp), EC 3.1.3.5
   AMP [periplasm] + H2O [periplasm] + 0.0181414 prot_pool [cytosol] → Adenosine [periplasm] + Phosphate [periplasm]
   Genes: ushA [b0480] or aphA [b4055] or phoA [b0383]

144. 5'-nucleotidase (dGMP) (NTD8pp), EC 3.1.3.5, 3.1.3.89
   DGMP [periplasm] + H2O [periplasm] + 0.00957875 prot_pool [cytosol] → Deoxyguanosine [periplasm] + Phosphate [periplasm]
   Genes: aphA [b4055] or ushA [b0480]

145. 5'-nucleotidase (GMP) (NTD9pp), EC 3.1.3.5
   GMP [periplasm] + H2O [periplasm] + 0.0181414 prot_pool [cytosol] → Guanosine [periplasm] + Phosphate [periplasm]
   Genes: ushA [b0480] or aphA [b4055] or phoA [b0383]

146. Nucleoside-triphosphatase (GTP) (NTP3), EC 3.6.1.5, 3.6.5.5, 3.6.1.15, 3.6.5.3, 3.6.5.1, 3.6.5.2, 3.6.5.6, 3.6.5.4
   GTP + H2O + 3.8122 prot_pool → GDP + H+ + Phosphate  (cytosol)
   Genes: rsgA [b4161] or yjiA [b4352] or hypB [b2727] or argK [b2918] or yeiR [b2173] or selB [b3590] or hflX [b4173]

147. Nucleoside-triphosphatase (GTP) (periplasm) (NTP3pp), EC 3.6.1.5, 3.6.5.5, 3.6.1.15, 3.6.5.3, 3.6.5.1, 3.6.5.2, 3.6.5.6, 3.6.5.4
   GTP [periplasm] + H2O [periplasm] + 5.68321 prot_pool [cytosol] → GDP [periplasm] + H+ [periplasm] + Phosphate [periplasm]
   Genes: appA [b0980]

148. Nucleoside triphosphate pyrophosphorylase (gtp) (NTPP2), EC 3.6.1.8, 3.6.1.-, 3.6.1.9
   GTP + H2O + 0.0226719 prot_pool → GMP + H+ + Diphosphate  (cytosol)
   Genes: mutT [b0099] or mazG [b2781]

149. Nucleoside triphosphate pyrophosphorylase (atp) (NTPP6), EC 3.6.1.8, 3.6.1.9
   ATP + H2O + 0.0203561 prot_pool → AMP + H+ + Diphosphate  (cytosol)
   Genes: mazG [b2781] or ycaO [b0905]

150. Nucleoside triphosphate tripolyhydrolase (NTPTP2)
   GTP + H2O + 0.00412382 prot_pool → Guanosine + Inorganic triphosphate  (cytosol)
   Genes: dgt [b0160]

151. Pyruvate kinase(2) (PYK2), EC 2.7.1.40
   H+ + Phosphoenolpyruvate + UDP + 0.00445251 prot_pool → Pyruvate + UTP  (cytosol)
   Genes: pykA [b1854]

152. Pyruvate kinase(3) (PYK3), EC 2.7.1.40
   GDP + H+ + Phosphoenolpyruvate + 0.00445251 prot_pool → GTP + Pyruvate  (cytosol)
   Genes: pykA [b1854]

153. Ribonucleoside-diphosphate reductase (ADP) (RNDR1), EC 1.17.4.1
   ADP + Reduced thioredoxin + 3.03831 prot_pool → DADP + H2O + Oxidized thioredoxin  (cytosol)
   Genes: (trxC [b2582] and (nrdA [b2234] and nrdB [b2235])) or (trxA [b3781] and (nrdA [b2234] and nrdB [b2235]))

154. Deoxyadenylate kinase (reversible) (DADK_REV), EC 2.7.4.11, 2.7.4.13, 2.7.4.3
   ADP + DADP + 0.00836739 prot_pool → ATP + DAMP  (cytosol)
   Genes: adk [b0474]

155. Deoxyadenylate kinase (DADK), EC 2.7.4.11, 2.7.4.13, 2.7.4.3
   ATP + DAMP + 0.00744931 prot_pool → ADP + DADP  (cytosol)
   Genes: adk [b0474]

156. Nucleoside-diphosphate kinase (ATP:dADP) (NDPK8), EC 2.7.4.6
   ATP + DADP + 0.00206009 prot_pool → ADP + DATP  (cytosol)
   Genes: adk [b0474] or ndk [b2518]

157. DATP amine hydrolysis (spontaneous) (DATPHs)
   DATP + H2O + H+ → DITP(4-) + Ammonium  (cytosol)

158. Nucleoside-triphosphatase (dITP) (NTP11)
   DITP(4-) + H2O + 0.0302056 prot_pool → DIDP; 2'-deoxyinosine-5'-diphosphate(3-) + H+ + Phosphate  (cytosol)
   Genes: yjjX [b4394]

159. Nucleoside triphosphate pyrophosphorylase (ditp) (NTPP10), EC 3.6.1.66, 3.6.1.-
   DITP(4-) + H2O + 0.00579204 prot_pool → DIMP + H+ + Diphosphate  (cytosol)
   Genes: rdgB [b2954]

160. 5'-nucleotidase (dIMP) (NTD12)
   DIMP + H2O + 0.00932005 prot_pool → Deoxyinosine + Phosphate  (cytosol)
   Genes: umpG [b2744] or yfbR [b2291] or yrfG [b3399] or yfdR [b2361]

161. Nucleoside-diphosphate kinase (ATP:dADP) (reversible) (NDPK8_REV), EC 2.7.4.6
   ADP + DATP + 0.00206009 prot_pool → ATP + DADP  (cytosol)
   Genes: adk [b0474] or ndk [b2518]

162. Nucleoside triphosphate pyrophosphorylase (datp) (NTPP5), EC 3.6.1.19, 3.6.1.9
   DATP + H2O + 0.0283617 prot_pool → DAMP + H+ + Diphosphate  (cytosol)
   Genes: nudB [b1865] or mazG [b2781]

163. 5'-nucleotidase (dAMP) (NTD6), EC 3.1.3.5, 3.1.3.89
   DAMP + H2O + 0.00743248 prot_pool → Deoxyadenosine + Phosphate  (cytosol)
   Genes: umpG [b2744] or yfbR [b2291] or yfdR [b2361]

164. Ribonucleoside-diphosphate reductase (ADP) (glutaredoxin) (RNDR1b)
   ADP + Glutaredoxin (reduced) + 2.71445 prot_pool → DADP + Glutaredoxin (oxidized) + H2O  (cytosol)
   Genes: ((nrdE [b2675] and nrdF [b2676]) and grxB [b1064]) or ((nrdE [b2675] and nrdF [b2676]) and grxC [b3610]) or (grxA [b0849] and (nrdE [b2675] and nrdF [b2676])) or ((nrdE [b2675] and nrdF [b2676]) and grxD [b1654])

165. Ribonucleoside-diphosphate reductase (GDP) (RNDR2), EC 1.17.4.1
   GDP + Reduced thioredoxin + 3.03831 prot_pool → DGDP + H2O + Oxidized thioredoxin  (cytosol)
   Genes: (trxA [b3781] and (nrdA [b2234] and nrdB [b2235])) or (trxC [b2582] and (nrdA [b2234] and nrdB [b2235]))

166. Deoxyguanylate kinase (dGMP:ATP) (reversible) (DGK1_REV), EC 2.7.4.13, 2.7.4.12, 2.7.4.8
   ADP + DGDP + 0.470823 prot_pool → ATP + DGMP  (cytosol)
   Genes: gmk [b3648]

167. Deoxyguanylate kinase (dGMP:ATP) (DGK1), EC 2.7.4.13, 2.7.4.12, 2.7.4.8
   ATP + DGMP + 0.0128502 prot_pool → ADP + DGDP  (cytosol)
   Genes: gmk [b3648]

168. Nucleoside-diphosphate kinase (ATP:dGDP) (NDPK5), EC 2.7.4.6
   ATP + DGDP + 0.00206009 prot_pool → ADP + DGTP  (cytosol)
   Genes: adk [b0474] or ndk [b2518]

169. Nucleoside-diphosphate kinase (ATP:dGDP) (reversible) (NDPK5_REV), EC 2.7.4.6
   ADP + DGTP + 0.00206009 prot_pool → ATP + DGDP  (cytosol)
   Genes: adk [b0474] or ndk [b2518]

170. Nucleoside triphosphate pyrophosphorylase (dgtp) (NTPP1), EC 3.6.1.-, 3.6.1.19, 3.6.1.9
   DGTP + H2O + 0.0238812 prot_pool → DGMP + H+ + Diphosphate  (cytosol)
   Genes: mutT [b0099] or mazG [b2781]

171. 5'-nucleotidase (dGMP) (NTD8), EC 3.1.3.5, 3.1.3.89
   DGMP + H2O + 0.00743248 prot_pool → Deoxyguanosine + Phosphate  (cytosol)
   Genes: umpG [b2744] or yfbR [b2291] or yrfG [b3399] or yfdR [b2361]

172. Nucleoside triphosphate tripolyhydrolase (NTPTP1), EC 3.1.5.1
   DGTP + H2O + 0.00412382 prot_pool → Deoxyguanosine + Inorganic triphosphate  (cytosol)
   Genes: dgt [b0160]

173. Ribonucleoside-diphosphate reductase (GDP) (glutaredoxin) (RNDR2b)
   GDP + Glutaredoxin (reduced) + 2.71445 prot_pool → DGDP + Glutaredoxin (oxidized) + H2O  (cytosol)
   Genes: (grxA [b0849] and (nrdE [b2675] and nrdF [b2676])) or ((nrdE [b2675] and nrdF [b2676]) and grxB [b1064]) or ((nrdE [b2675] and nrdF [b2676]) and grxD [b1654]) or ((nrdE [b2675] and nrdF [b2676]) and grxC [b3610])

174. Ribonucleoside-diphosphate reductase (UDP) (RNDR4), EC 1.17.4.1
   Reduced thioredoxin + UDP + 3.03831 prot_pool → DUDP + H2O + Oxidized thioredoxin  (cytosol)
   Genes: (trxA [b3781] and (nrdA [b2234] and nrdB [b2235])) or ((nrdA [b2234] and nrdB [b2235]) and trxC [b2582])

175. Ribonucleoside-diphosphate reductase (UDP) (glutaredoxin) (RNDR4b)
   Glutaredoxin (reduced) + UDP + 2.71445 prot_pool → DUDP + Glutaredoxin (oxidized) + H2O  (cytosol)
   Genes: (grxA [b0849] and (nrdE [b2675] and nrdF [b2676])) or ((nrdE [b2675] and nrdF [b2676]) and grxC [b3610]) or ((nrdE [b2675] and nrdF [b2676]) and grxD [b1654]) or ((nrdE [b2675] and nrdF [b2676]) and grxB [b1064])

176. Ribonucleoside-triphosphate reductase (ATP) (flavodoxin) (RNTR1c2)
   ATP + 2 Flavodoxin reduced + 2 H+ + 0.0440862 prot_pool → DATP + 2 Flavodoxin semi oxidized + H2O  (cytosol)
   Genes: (fpr [b3924] and fldA [b0684] and nrdD [b4238] and nrdG [b4237]) or (fpr [b3924] and fldB [b2895] and nrdD [b4238] and nrdG [b4237]) or (fldA [b0684] and nrdD [b4238]) or (fldB [b2895] and nrdD [b4238])

177. Ribonucleoside-triphosphate reductase (GTP) (flavodoxin) (RNTR2c2)
   2 Flavodoxin reduced + GTP + 2 H+ + 0.0440862 prot_pool → DGTP + 2 Flavodoxin semi oxidized + H2O  (cytosol)
   Genes: (fpr [b3924] and fldB [b2895] and nrdD [b4238] and nrdG [b4237]) or (fldB [b2895] and nrdD [b4238]) or (fpr [b3924] and fldA [b0684] and nrdD [b4238] and nrdG [b4237]) or (fldA [b0684] and nrdD [b4238])

178. UMP kinase (reversible) (UMPK_REV), EC 2.7.4.4, 2.7.4.22, 2.7.4.14
   ADP + UDP + 0.00527207 prot_pool → ATP + UMP  (cytosol)
   Genes: cmk [b0910] or pyrH [b0171]

179. Nicotinate-nucleotide adenylyltransferase (NNATr), EC 2.7.7.18, 2.7.7.1
   ATP + H+ + Nicotinate D-ribonucleotide + 0.126407 prot_pool → Deamino-NAD+ + Diphosphate  (cytosol)
   Genes: nadD [b0639]

180. Nicotinate-nucleotide adenylyltransferase (reversible) (NNATr_REV), EC 2.7.7.18, 2.7.7.1
   Deamino-NAD+ + Diphosphate + 0.126407 prot_pool → ATP + H+ + Nicotinate D-ribonucleotide  (cytosol)
   Genes: nadD [b0639]

Genes: cpdB, rutD, phoA, add, adeD, adk, cyaA, nudE, nudF, apt, amn, apaH, lysU, yibQ, codA, cdd, udk, cmk, dcd, gmk, dgcM, dgcP, dgcZ, dgcT, dosC, tmk, preA, preT, tdk, deoA, deoD, dut, nudI, gsk, guaD, hpt, gpt, xdhA, xdhB, xdhC, rihC, pdeR, rutE, ydfG, nudJ, ndk, nadD, umpG, yjjG, yfbR, yfdR, aphA, ushA, yrfG, umpH, rsgA, yjjX, yjiA, hypB, argK, yeiR, selB, hflX, appA, mutT, mazG, rdgB, nudG, nudB, ycaO, yhdE, dgt, dosP, cpdA, rutC, xapA, pykA, udp, rutF, rutA, trxC, nrdA, nrdB, trxA, nrdE, nrdF, grxB, grxC, grxA, grxD, fpr, fldA, nrdD, nrdG, fldB, thyA, pyrH, upp, rutB